A KEGG organism pathway
Organism: Streptomyces malaysiensis subsp. malaysiensis CGMCC0516 (Prokaryotes > Bacteria > Actinomycetota > Streptomyces)
Genes are placed on KEGG's reference pathway by orthology. The organism may not use every step.
Only part of this genome's gene assignments is listed here.

## Genes
- BV401_31195: DNA ligase (NAD(+)) LigA [K01972; EC 6.5.1.2]
- BV401_22940: replicative DNA helicase [K02314; EC 5.6.2.3]
- BV401_15755: DNA primase [K02316; EC 2.7.7.101]
- BV401_13120: DNA polymerase I [K02335; EC 2.7.7.7]
- BV401_06350: DNA polymerase III subunit alpha [K02337; EC 2.7.7.7]
- BV401_13455: DNA polymerase III subunit alpha [K02337; EC 2.7.7.7]
- BV401_23105: DNA polymerase III subunit beta [K02338; EC 2.7.7.7]
- BV401_16390: DNA polymerase III subunit delta [K02340; EC 2.7.7.7]
- BV401_21735: DNA polymerase III subunit delta' [K02341; EC 2.7.7.7]
- BV401_12410: DNA polymerase III subunit epsilon [K02342; EC 2.7.7.7]
- BV401_33635: DNA polymerase III subunit epsilon [K02342; EC 2.7.7.7]
- BV401_36340: DNA polymerase III subunit epsilon [K02342; EC 2.7.7.7]
- BV401_22040: hypothetical protein [K02343; EC 2.7.7.7]
- BV401_04270: ribonuclease HI [K03469; EC 3.1.26.4]
- BV401_32520: ribonuclease HII [K03470; EC 3.1.26.4]
- BV401_14675: bifunctional RNase H/acid phosphatase [K22316; EC 3.1.26.4, 3.1.3.73]

The pathway described above: DNA replication - Streptomyces malaysiensis subsp. malaysiensis CGMCC0516
KEGG pathway sauo03030
Class: Genetic Information Processing > Replication and repair
